One subsystem of azospira_genomic (mishakula-group/community_sampling), a genome-scale metabolic model of an organism or community that the file does not name: 20 reactions and 4 genes.
The model file names no subsystems; reactions are grouped by the subsystem or pathway that their identifiers have in BiGG, VMH, KEGG or MetaCyc, so a group may be only a fragment of its pathway.

reaction | equation | compartment | EC | gene rule | PMID
ATP:acetate phosphotransferase | ATP0 [oryzae_c] + Acetate0 [oryzae_c] + 0.01 oryzae_ACKr_oryzae_c upper bound [fraction_reaction] <=> ADP0 [oryzae_c] + Acetylphosphate0 [oryzae_c] + 0.01 oryzae_ACKr_oryzae_c lower bound [fraction_reaction] | several | 2.7.2.1 | oryzae_NC_016616_1_3245257_3246423 | -
ATP:propanoate phosphotransferase | ATP0 [oryzae_c] + Propionate0 [oryzae_c] + 0.01 oryzae_rxn00985_oryzae_c0_oryzae_c upper bound [fraction_reaction] <=> ADP0 [oryzae_c] + Propionyl phosphate0 [oryzae_c] + 0.01 oryzae_rxn00985_oryzae_c0_oryzae_c lower bound [fraction_reaction] | several | 2.7.2.15, 2.7.2.1 | oryzae_NC_016616_1_3245257_3246423 | -
ATP:branched-chain-fatty-acid 1-phosphotransferase | H+0 [oryzae_c] + ATP0 [oryzae_c] + Isobutyrate0 [oryzae_c] + 0.01 oryzae_rxn02812_oryzae_c0_oryzae_c upper bound [fraction_reaction] <=> ADP0 [oryzae_c] + 2-Methylpropionyl phosphate0 [oryzae_c] + 0.01 oryzae_rxn02812_oryzae_c0_oryzae_c lower bound [fraction_reaction] | several | 2.7.2.7, 2.7.2.1, 2.7.2.15, 2.7.2.14 | oryzae_NC_016616_1_3245269_3246447 | -
ATP:butanoate 1-phosphotransferase | ATP0 + Butyrate0 => ADP0 + Butanoylphosphate0 | oryzae_c | 2.7.2.7, 2.7.2.1, 2.7.2.15, 2.7.2.14 | oryzae_NC_016616_1_3245269_3246447 | - Closed in the default model.
ethanol:NAD+ oxidoreductase | NAD0 [oryzae_c] + Ethanol0 [oryzae_c] + 0.01 oryzae_ALCD2ir_oryzae_c upper bound [fraction_reaction] <=> H+0 [oryzae_c] + NADH0 [oryzae_c] + Acetaldehyde0 [oryzae_c] + 0.01 oryzae_ALCD2ir_oryzae_c lower bound [fraction_reaction] | several | 1.1.1.1 | oryzae_NC_016616_1_2369822_2368815 | -
Glycerol:NAD+ oxidoreductase | NAD0 [oryzae_c] + Glycerol0 [oryzae_c] + 0.01 oryzae_ALCD19_oryzae_c upper bound [fraction_reaction] <=> H+0 [oryzae_c] + NADH0 [oryzae_c] + D-Glyceraldehyde0 [oryzae_c] + 0.01 oryzae_ALCD19_oryzae_c lower bound [fraction_reaction] | several | 1.1.1.1 | oryzae_NC_016616_1_2241610_2242659 or oryzae_NC_016616_1_2369822_2368815 | -
retinol:NAD+ oxidoreductase | NAD0 [oryzae_c] + Retinol0 [oryzae_c] + 0.01 oryzae_RDH1_oryzae_c upper bound [fraction_reaction] <=> H+0 [oryzae_c] + NADH0 [oryzae_c] + Retinal0 [oryzae_c] + 0.01 oryzae_RDH1_oryzae_c lower bound [fraction_reaction] | several | 1.1.1.1 | oryzae_NC_016616_1_2369822_2368815 | -
Propane-1,3-diol:NAD+ 1-oxidoreductase | H+0 [oryzae_c] + NADH0 [oryzae_c] + Propanal0 [oryzae_c] + 0.01 oryzae_ALCD3_oryzae_c upper bound [fraction_reaction] <=> NAD0 [oryzae_c] + Optal0 [oryzae_c] + 0.01 oryzae_ALCD3_oryzae_c lower bound [fraction_reaction] | several | 1.1.1.1 | oryzae_NC_016616_1_2369822_2368815 | -
Phenylethylalcohol:NAD+ oxidoreductase | NAD0 [oryzae_c] + 2-phenylethanol0 [oryzae_c] + 0.01 oryzae_ALCD25xi_oryzae_c upper bound [fraction_reaction] <=> H+0 [oryzae_c] + NADH0 [oryzae_c] + alpha-Tolualdehyde0 [oryzae_c] + 0.01 oryzae_ALCD25xi_oryzae_c lower bound [fraction_reaction] | several | 1.1.1.1 | oryzae_NC_016616_1_2369822_2368815 | -
4-Hydroxyphenylethanol:NAD+ oxidoreductase | NAD0 [oryzae_c] + Tyrosol0 [oryzae_c] + 0.01 oryzae_rxn02996_oryzae_c0_oryzae_c upper bound [fraction_reaction] <=> H+0 [oryzae_c] + NADH0 [oryzae_c] + 4-Hydroxyphenylacetaldehyde0 [oryzae_c] + 0.01 oryzae_rxn02996_oryzae_c0_oryzae_c lower bound [fraction_reaction] | several | 1.1.1.1 | oryzae_NC_016616_1_2369822_2368815 | -
R04805 | NAD0 [oryzae_c] + 5beta-Cholestane-3alpha,7alpha,26-triol0 [oryzae_c] + 0.01 oryzae_rxn03282_oryzae_c0_oryzae_c upper bound [fraction_reaction] <=> H+0 [oryzae_c] + NADH0 [oryzae_c] + 3alpha,7alpha-Dihydroxy-5betaholestan-26-al0 [oryzae_c] + 0.01 oryzae_rxn03282_oryzae_c0_oryzae_c lower bound [fraction_reaction] | several | 1.1.1.1 | oryzae_NC_016616_1_2369822_2368815 | -
3,4-dihydroxyphenylethyleneglycol:NAD+ oxidoreductase | NAD0 [oryzae_c] + 3,4-Dihydroxyphenylethyleneglycol0 [oryzae_c] + 0.01 oryzae__34DHOXPEGOX_oryzae_c upper bound [fraction_reaction] <=> H+0 [oryzae_c] + NADH0 [oryzae_c] + 3,4-Dihydroxymandelaldehyde0 [oryzae_c] + 0.01 oryzae__34DHOXPEGOX_oryzae_c lower bound [fraction_reaction] | several | 1.1.1.1 | oryzae_NC_016616_1_2369822_2368815 | -
3-Methylbutanol:NAD(P) oxidoreductase | NAD0 [oryzae_c] + Isoamyl alcohol0 [oryzae_c] + 0.01 oryzae_rxn03955_oryzae_c0_oryzae_c upper bound [fraction_reaction] <=> H+0 [oryzae_c] + NADH0 [oryzae_c] + 3-Methylbutanal0 [oryzae_c] + 0.01 oryzae_rxn03955_oryzae_c0_oryzae_c lower bound [fraction_reaction] | several | 1.1.1.1 | oryzae_NC_016616_1_2369822_2368815 | -
1-hydroxymethylnaphthalene:NAD+ oxidoreductase | NAD0 [oryzae_c] + 1-Naphthalenemethanol0 [oryzae_c] + 0.01 oryzae_rxn04726_oryzae_c0_oryzae_c upper bound [fraction_reaction] <=> H+0 [oryzae_c] + NADH0 [oryzae_c] + 1-Naphthaldehyde0 [oryzae_c] + 0.01 oryzae_rxn04726_oryzae_c0_oryzae_c lower bound [fraction_reaction] | several | 1.1.1.1 | oryzae_NC_016616_1_2369822_2368815 | -
(2-naphthyl)methanol:NAD+ oxidoreductase | NAD0 [oryzae_c] + (2-Naphthyl)methanol0 [oryzae_c] + 0.01 oryzae_rxn04736_oryzae_c0_oryzae_c upper bound [fraction_reaction] <=> H+0 [oryzae_c] + NADH0 [oryzae_c] + 2-Naphthaldehyde0 [oryzae_c] + 0.01 oryzae_rxn04736_oryzae_c0_oryzae_c lower bound [fraction_reaction] | several | 1.1.1.1 | oryzae_NC_016616_1_2369822_2368815 | -
alcophosphamide:NAD+ oxidoreductase | H+0 [oryzae_c] + NADH0 [oryzae_c] + Aldophosphamide0 [oryzae_c] + 0.01 oryzae_rxn11809_oryzae_c0_oryzae_c upper bound [fraction_reaction] <=> NAD0 [oryzae_c] + Alcophosphamide0 [oryzae_c] + 0.01 oryzae_rxn11809_oryzae_c0_oryzae_c lower bound [fraction_reaction] | several | 1.1.1.1 | oryzae_NC_016616_1_2369822_2368815 | -
2-phenyl-1,3-propanediol monocarbamate:NAD+ oxidoreductase | NAD0 [oryzae_c] + 2-Phenyl-1,3-propanediol monocarbamate0 [oryzae_c] + 0.01 oryzae_rxn11834_oryzae_c0_oryzae_c upper bound [fraction_reaction] <=> H+0 [oryzae_c] + NADH0 [oryzae_c] + 3-Carbamoyl-2-phenylpropionaldehyde0 [oryzae_c] + 0.01 oryzae_rxn11834_oryzae_c0_oryzae_c lower bound [fraction_reaction] | several | 1.1.1.1 | oryzae_NC_016616_1_2369822_2368815 | -
4-hydroxy-5-phenyltetrahydro-1,3-oxazin-2-one:NAD+ oxidoreductase | NAD0 [oryzae_c] + 4-Hydroxy-5-phenyltetrahydro-1,3-oxazin-2-one0 [oryzae_c] + 0.01 oryzae_rxn11838_oryzae_c0_oryzae_c upper bound [fraction_reaction] <=> H+0 [oryzae_c] + NADH0 [oryzae_c] + 5-Phenyl-1,3-oxazinane-2,4-dione0 [oryzae_c] + 0.01 oryzae_rxn11838_oryzae_c0_oryzae_c lower bound [fraction_reaction] | several | 1.1.1.1 | oryzae_NC_016616_1_2369822_2368815 | -
trans-3-Chloro-2-propene-1-ol:NAD+ oxidoreductase | NAD0 [oryzae_c] + trans-3-Chloro-2-propene-1-ol0 [oryzae_c] + 0.01 oryzae_rxn14054_oryzae_c0_oryzae_c upper bound [fraction_reaction] <=> H+0 [oryzae_c] + NADH0 [oryzae_c] + 3-Chloroallyl aldehyde0 [oryzae_c] + 0.01 oryzae_rxn14054_oryzae_c0_oryzae_c lower bound [fraction_reaction] | several | 1.1.1.1 | oryzae_NC_016616_1_2369822_2368815 | -
cis-3-chloro-2-propene-1-ol:NAD+ oxidoreductase | NAD0 [oryzae_c] + cis-3-Chloro-2-propene-1-ol0 [oryzae_c] + 0.01 oryzae_rxn14089_oryzae_c0_oryzae_c upper bound [fraction_reaction] <=> H+0 [oryzae_c] + NADH0 [oryzae_c] + cis-3-Chloroallyl aldehyde0 [oryzae_c] + 0.01 oryzae_rxn14089_oryzae_c0_oryzae_c lower bound [fraction_reaction] | several | 1.1.1.1 | oryzae_NC_016616_1_2369822_2368815 | -

Genes: oryzae_NC_016616_1_3245257_3246423, oryzae_NC_016616_1_2369822_2368815, oryzae_NC_016616_1_2241610_2242659, oryzae_NC_016616_1_3245269_3246447

Subsystem: (S)-propane-1,2-diol degradation